Organism: Mus musculus
Category: Metabolic
Propagated by homology from PW024326

Description
A triglyceride (TG, triacylglycerol, TAG, or triacylglyceride) is an ester derived from glycerol and three fatty acids. Triglycerides are the main constituents of body fat in humans and other animals, as well as vegetable fat. They are also present in the blood to enable the bidirectional transference of adipose fat and blood glucose from the liver, and are a major component of human skin oils. (Wikipedia) De novo biosynthesis of triglycerides is also known as the phosphatidic acid pathway, and it is mainly associated with the liver and adipose tissue. All membrane-localized enzymes are coloured dark green in the image. First, dihydroxyacetone phosphate (or glycerone phosphate) from glycolysis is used by the cytosolic enzyme glycerol-3-phosphate dehydrogenase [NAD(+)] to synthesize sn-glycerol 3-phosphate. Second, the mitochondrial outer membrane enzyme glycerol-3-phosphate acyltransferase esterifies an acyl-group to the sn-1 position of sn-glycerol 3-phosphate to form 1-acyl-sn-glycerol 3-phosphate (lysophosphatidic acid or LPA). The next three steps are localized to the endoplasmic reticulum membrane. The enzyme 1-acyl-sn-glycerol-3-phosphate acyltransferase converts LPA into phosphatidic acid (1,2-diacyl-sn-glycerol 3-phosphate) by esterifying an acyl-group to the sn-2 position of the glycerol backbone. Next, magnesium-dependent phosphatidate phosphatase catalyzes the conversion of phosphatidic acid into diacylglycerol. Last, the enzyme diacylglycerol O-acyltransferase synthesizes triacylglycerol from diacylglycerol and a fatty acyl-CoA.

Proteins
Glycerol-3-phosphate dehydrogenase [NAD(+)], cytoplasmic (Gpd1, P13707); Glycerol-3-phosphate dehydrogenase [NAD(+)], cytoplasmic (Gpd1, Q5DTS5); Glycerol-3-phosphate acyltransferase; 1-acyl-sn-glycerol-3-phosphate acyltransferase

Genes in the diagram
Gpam, Agpat1, Lpin1, Dgat1

Metabolites
Coenzyme A; DG(22:1(13Z)/18:0/0:0); Dihydroxyacetone phosphate; Eicosatetraenoyl-CoA; Erucoyl-CoA; Glycerol 3-phosphate; Hydrogen Ion; LysoPA(22:1(13Z)/0:0); NAD; NADH; PA(22:1(13Z)/18:0); Phosphate; Stearoyl-CoA; TG(22:1(13Z)/18:0/20:4(8Z,11Z,14Z,17Z)); Water

Reactions among these elements
1. Dihydroxyacetone phosphate + NADH => Glycerol 3-phosphate + NAD; catalyst: Glycerol-3-phosphate dehydrogenase [NAD(+)], cytoplasmic (Gpd1)
2. Erucoyl-CoA + Glycerol 3-phosphate => Coenzyme A + LysoPA(22:1(13Z)/0:0); catalyst: Glycerol-3-phosphate acyltransferase (Gpam)
3. LysoPA(22:1(13Z)/0:0) + Stearoyl-CoA => Coenzyme A + PA(22:1(13Z)/18:0); catalyst: 1-Acyl-sn-glycerol-3-phosphate acyltransferase
4. PA(22:1(13Z)/18:0) + Water => DG(22:1(13Z)/18:0/0:0) + Phosphate; catalyst: Phosphatidate phosphatase
5. DG(22:1(13Z)/18:0/0:0) + Eicosatetraenoyl-CoA => TG(22:1(13Z)/18:0/20:4(8Z,11Z,14Z,17Z)) + Coenzyme A; catalyst: Diacylglycerol O-acyltransferase

Pathway: De Novo Triacylglycerol Biosynthesis TG(22:1(13Z)/18:0/20:4(8Z,11Z,14Z,17Z)) (PW138482)